Organism: Bos taurus
Category: Metabolic
Propagated by homology from PW043810

## Summary
A triglyceride (TG, triacylglycerol, TAG, or triacylglyceride) is an ester derived from glycerol and three fatty acids. Triglycerides are the main constituents of body fat in humans and other animals, as well as vegetable fat. They are also present in the blood to enable the bidirectional transference of adipose fat and blood glucose from the liver, and are a major component of human skin oils (Wikipedia). De novo biosynthesis of triglycerides is also known as the phosphatidic acid pathway, and it is mainly associated with the liver and adipose tissue. All membrane-localized enzymes are coloured dark green in the image. First, dihydroxyacetone phosphate (or glycerone phosphate) from glycolysis is used by the cytosolic enzyme glycerol-3-phosphate dehydrogenase [NAD(+)] to synthesize sn-glycerol 3-phosphate. Second, the mitochondrial outer membrane enzyme glycerol-3-phosphate acyltransferase esterifies an acyl-group to the sn-1 position of sn-glycerol 3-phosphate to form 1-acyl-sn-glycerol 3-phosphate (lysophosphatidic acid or LPA). The next three steps are localized to the endoplasmic reticulum membrane. The enzyme 1-acyl-sn-glycerol-3-phosphate acyltransferase converts LPA into phosphatidic acid (1,2-diacyl-sn-glycerol 3-phosphate) by esterifying an acyl-group to the sn-2 position of the glycerol backbone. Next, magnesium-dependent phosphatidate phosphatase catalyzes the conversion of phosphatidic acid into diacylglycerol. Last, the enzyme diacylglycerol O-acyltransferase synthesizes triacylglycerol from diacylglycerol and a fatty acyl-CoA.

## Reactions and transport
1. NADH + Dihydroxyacetone phosphate + Hydrogen Ion => NAD + Glycerol 3-phosphate; enzyme: Glycerol-3-phosphate dehydrogenase [NAD(+)], cytoplasmic (GPD1)
2. Isotetracosanoyl-CoA + Glycerol 3-phosphate => Coenzyme A + LPA(i-24:0/0:0); enzyme: Dihydroxyacetone phosphate acyltransferase (GNPAT)
3. Transport: LPA(i-24:0/0:0) [Mitochondrial Outer Membrane] => LPA(i-24:0/0:0) [Endoplasmic Reticulum Membrane]
4. Anteisoheptadecanoyl-CoA + LPA(i-24:0/0:0) => Coenzyme A + PA(i-24:0/a-17:0); enzyme: 1-acyl-sn-glycerol-3-phosphate acyltransferase alpha (AGPAT1)
5. Water + PA(i-24:0/a-17:0) => DG(i-24:0/a-17:0/0:0) + Phosphate; enzyme: Lipin 1 (LPIN1)
6. Isopentadecanoyl-CoA + DG(i-24:0/a-17:0/0:0) => Coenzyme A + TG(i-24:0/a-17:0/i-15:0); enzyme: Diacylglycerol O-acyltransferase 1 (DGAT1)

## Linked pathways
Glycolysis via Dihydroxyacetone phosphate

## Proteins
Glycerol-3-phosphate dehydrogenase [NAD(+)], cytoplasmic (GPD1, Q5EA88); Dihydroxyacetone phosphate acyltransferase (GNPAT, A4IF87); Lipin 1 (LPIN1, E1BPE8); Diacylglycerol O-acyltransferase 1 (DGAT1, Q8MK44); 1-acyl-sn-glycerol-3-phosphate acyltransferase alpha (AGPAT1, Q95JH2)

## Metabolites
Anteisoheptadecanoyl-CoA; Coenzyme A; DG(i-24:0/a-17:0/0:0); Dihydroxyacetone phosphate; Glycerol 3-phosphate; Hydrogen Ion; Isopentadecanoyl-CoA; Isotetracosanoyl-CoA; LPA(i-24:0/0:0); NAD; NADH; PA(i-24:0/a-17:0); Phosphate; TG(i-24:0/a-17:0/i-15:0); Water

## References
PMID 8944226

Pathway: De Novo Triacylglycerol Biosynthesis TG(i-24:0/a-17:0/i-15:0) (SMP0111797, PW112840)